# Cardiolipin Biosynthesis CL(i-14:0/i-14:0/i-15:0/i-22:0) (SMP0062470, PW063422)

Organism: Homo sapiens
Category: Disease

## Description
Cardiolipin (CL) is an important component of the inner mitochondrial membrane where it constitutes about 20% of the total lipid composition. It is essential for the optimal function of numerous enzymes that are involved in mitochondrial energy metabolism. (Wikipedia) Cardiolipin biosynthesis occurs mainly in the mitochondria, but there also exists an alternative synthesis route for CDP-diacylglycerol that takes place in the endoplasmic reticulum. This second route may supplement this pathway. All membrane-localized enzymes are coloured dark green in the image. First, dihydroxyacetone phosphate (or glycerone phosphate) from glycolysis is used by the cytosolic enzyme glycerol-3-phosphate dehydrogenase [NAD(+)] to synthesize sn-glycerol 3-phosphate. Second, the mitochondrial outer membrane enzyme glycerol-3-phosphate acyltransferase esterifies an acyl-group to the sn-1 position of sn-glycerol 3-phosphate to form 1-acyl-sn-glycerol 3-phosphate (lysophosphatidic acid or LPA). Third, the enzyme 1-acyl-sn-glycerol-3-phosphate acyltransferase converts LPA into phosphatidic acid (PA or 1,2-diacyl-sn-glycerol 3-phosphate) by esterifying an acyl-group to the sn-2 position of the glycerol backbone. PA is then transferred to the inner mitochondrial membrane to continue cardiolipin synthesis. Fourth, magnesium-dependent phosphatidate cytidylyltransferase catalyzes the conversion of PA into CDP-diacylglycerol. Fifth, CDP-diacylglycerol--glycerol-3-phosphate 3-phosphatidyltransferase synthesizes phosphatidylglycerophosphate (PGP). Sixth, phosphatidylglycerophosphatase and protein-tyrosine phosphatase dephosphorylates PGP to form phosphatidylglycerol (PG). Last, cardiolipin synthase catalyzes the synthesis of cardiolipin by transferring a phosphatidyl group from a second CDP-diacylglycerol to PG. It requires a divalent metal cation cofactor. Newly synthesized cardiolipins undergo remodeling, a process carried out by the enzyme tafazzin. A mutated tafazzin gene disrupts this post-synthetic remodeling and causes Barth syndrome (BTHS), an X-linked human disease (PMID: 16973164). BTHS patients seem to lack acyl specificity and consequently, many potential cardiolipin species can exist (PMID: 16226238).

## Proteins
Phosphatidate cytidylyltransferase 2 (CDS2, O95674); Cardiolipin synthase (CRLS1, Q9UJA2); CDP-diacylglycerol--glycerol-3-phosphate 3-phosphatidyltransferase, mitochondrial (PGS1, Q32NB8); Glycerol-3-phosphate acyltransferase 1, mitochondrial (GPAM, Q9HCL2); Glycerol-3-phosphate dehydrogenase [NAD(+)], cytoplasmic (GPD1, P21695); Phosphatidylglycerophosphatase and protein-tyrosine phosphatase 1 (PTPMT1, Q8WUK0); 1-acyl-sn-glycerol-3-phosphate acyltransferase epsilon (AGPAT5, Q9NUQ2)

## Metabolites
CDP-DG(i-14:0/i-14:0); CDP-DG(i-15:0/i-22:0); CL(i-14:0/i-14:0/i-15:0/i-22:0); Coenzyme A; Cytidine monophosphate; Cytidine triphosphate; Dihydroxyacetone phosphate; Glycerol 3-phosphate; Hydrogen Ion; Isotetradecanoyl-CoA; LPA(i-14:0/0:0); NAD; NADH; PA(i-14:0/i-14:0); PG(i-14:0/i-14:0); PGP(i-14:0/i-14:0); Phosphate; Pyrophosphate; Water

## Reactions
1. NADH + Dihydroxyacetone phosphate + Hydrogen Ion => NAD + Glycerol 3-phosphate; enzyme: Glycerol-3-phosphate dehydrogenase [NAD(+)], cytoplasmic (GPD1)
2. Isotetradecanoyl-CoA + Glycerol 3-phosphate => Coenzyme A + LPA(i-14:0/0:0); enzyme: Glycerol-3-phosphate acyltransferase 1, mitochondrial (GPAM)
3. LPA(i-14:0/0:0) + Isotetradecanoyl-CoA => Coenzyme A + PA(i-14:0/i-14:0); enzyme: 1-acyl-sn-glycerol-3-phosphate acyltransferase epsilon (AGPAT5)
4. PA(i-14:0/i-14:0) + Cytidine triphosphate => CDP-DG(i-14:0/i-14:0) + Pyrophosphate; enzyme: Phosphatidate cytidylyltransferase 2 (CDS2); EC 2.7.7.41
5. CDP-DG(i-14:0/i-14:0) + Glycerol 3-phosphate => Cytidine monophosphate + PGP(i-14:0/i-14:0); enzyme: CDP-diacylglycerol--glycerol-3-phosphate 3-phosphatidyltransferase, mitochondrial (PGS1); EC 2.7.8.5
6. PGP(i-14:0/i-14:0) + Water => PG(i-14:0/i-14:0) + Phosphate; enzyme: Phosphatidylglycerophosphatase and protein-tyrosine phosphatase 1 (PTPMT1)
7. PG(i-14:0/i-14:0) + CDP-DG(i-15:0/i-22:0) => Cytidine monophosphate + CL(i-14:0/i-14:0/i-15:0/i-22:0); enzyme: Cardiolipin synthase (CRLS1)

## Linked pathways
Glycolysis via Dihydroxyacetone phosphate

## References
PMID 16678169, PMID 21173190, PMID 22409430, PMID 18238778, PMID 16460752, PMID 24549054, PMID 7772607, PMID 14702039, PMID 17974005